blankName (JBiaggi/GECKO): Galactose metabolism
Organism: Yarrowia lipolytica CLIB122
6 reactions and 5 genes.

- ATP + D-galactose => H+_p+1 + ADP + alpha-D-galactose 1-phosphate in the cytoplasm. galactokinase, encoded by YALI0C13090g.
- H+_p+1 + UTP + alpha-D-galactose 1-phosphate => diphosphate + UDP-D-galactose in the cytoplasm. galactose-1-phosphate uridylyltransferase, encoded by YALI0F23947g.
- UDP-D-glucose <=> UDP-D-galactose in the cytoplasm. UDPglucose 4-epimerase, encoded by YALI0E26829g.
- UDP-D-glucose + alpha-D-galactose 1-phosphate <=> UDP-D-galactose + D-glucose 1-phosphate in the cytoplasm. UDPglucose--hexose-1-phosphate uridylyltransferase, encoded by YALI0F23947g.
- H+_p+1 + UTP + D-glucose 1-phosphate <=> UDP-D-glucose + diphosphate in the cytoplasm. UTP-glucose-1-phosphate uridylyltransferase, encoded by YALI0A02310g.
- H2O + sucrose => D-glucose + D-fructose in the extracellular. sucrose hydrolyzing enxyme, encoded by YALI0E26719g.